reductive acetyl coenzyme A pathway I (homoacetogenic bacteria) in an organism or community that the file does not name
Subsystem of SRR22360842_bin.8 (ParkinsonLab/Chicken_microbiome), a genome-scale metabolic model of an organism or community that the file does not name. It holds 3 reactions and 2 genes.

1. Formate:tetrahydrofolate ligase (ADP-forming) (rxn00690_c0), EC 6.3.4.3
   ATP + Formate + Tetrahydrofolate => ADP + Phosphate + 10-Formyltetrahydrofolate  (cytosol)
   Genes: k141_64333_615_2276
   KEGG R00943; MetaNetX MNXR99672

2. 5,10-Methenyltetrahydrofolate 5-hydrolase(decyclizing) (rxn01211_c0), EC 3.5.4.9
   H2O + 5-10-Methenyltetrahydrofolate <=> H+ + 10-Formyltetrahydrofolate  (cytosol)
   Genes: k141_44371_2603_1782
   KEGG R01655; MetaNetX MNXR101748

3. 5,10-methylenetetrahydrofolate:NADP+ oxidoreductase (rxn00907_c0), EC 1.5.1.5
   NADP + 5-10-Methylenetetrahydrofolate <=> NADPH + 5-10-Methenyltetrahydrofolate  (cytosol)
   Genes: k141_44371_2603_1782
   KEGG R01220; MetaNetX MNXR101749